One subsystem of AGORA2 Rhodococcus equi NBRC 101255, a genome-scale metabolic model of Rhodococcus equi NBRC 101255, version 2.01: 9 reactions and 13 genes.

1. Alanine dehydrogenase (EC 1.4.1.1)
   L-alanine + Water + Nicotinamide adenine dinucleotide ⇌ proton + Nicotinamide adenine dinucleotide - reduced + Ammonium + Pyruvate  (cytosol)
   Genes: g.208134.CDS.3475
   MetaNetX MNXR81648

2. Alanine Racemase, EC 5.1.1.1
   L-alanine ⇌ D-alanine  (cytosol)
   Genes: g.208134.CDS.3727
   Rhea 20252; KEGG R00401; MetaNetX MNXR95693

3. D-alanine--D-alanine ligase (EC 6.3.2.4)
   2 D-alanine + ATP → ADP + D-Alanyl-D-alanine + proton + hydrogenphosphate  (cytosol)
   MetaNetX MNXR614

4. N-Acetyl-L-Aspartate Amidohydrolase, EC 3.5.1.15
   N-acetyl-L-aspartate(2-) + Water → Acetate + L-aspartate  (cytosol)
   Genes: g.208134.CDS.1034 or g.208134.CDS.2202
   MetaNetX MNXR101806

5. Argininosuccinate Synthase, EC 6.3.4.5
   L-aspartate + ATP + L-citrulline → AMP + N(omega)-(L-Arginino)succinate + proton + Diphosphate  (cytosol)
   Genes: g.208134.CDS.2432
   Rhea 10935; KEGG R01954; MetaNetX MNXR95949

6. Argininosuccinate Lyase, EC 4.3.2.1
   N(omega)-(L-Arginino)succinate ⇌ L-arginine + Fumarate  (cytosol)
   Genes: g.208134.CDS.2165
   Rhea 24023; KEGG R01086; MetaNetX MNXR95948

7. Asparagine Synthase (Glutamine-Hydrolysing), EC 6.3.5.4
   L-aspartate + ATP + L-glutamine + Water → AMP + L-asparagine + L-glutamate + proton + Diphosphate  (cytosol)
   Genes: g.208134.CDS.560 or g.208134.CDS.2901
   Rhea 12231; KEGG R00578; MetaNetX MNXR96059

8. L-Asparagine Amidohydrolase / Cyanoamino Acid Metabolism / Nitrogen Metabolism Ec:3.5.1.1 Ec:3.5.1.38
   L-asparagine + Water → L-aspartate + Ammonium  (cytosol)
   Genes: g.208134.CDS.417
   MetaNetX MNXR81754

9. Aspartate Transaminase, EC 2.6.1.1
   2-Oxoglutarate + L-aspartate ⇌ L-glutamate + Oxaloacetate  (cytosol)
   Genes: g.208134.CDS.4663 or g.208134.CDS.4098 or g.208134.CDS.4780 or g.208134.CDS.3725
   Rhea 21827; KEGG R00355; MetaNetX MNXR96079

Genes: g.208134.CDS.3475, g.208134.CDS.3727, g.208134.CDS.2165, g.208134.CDS.2432, g.208134.CDS.560, g.208134.CDS.2901, g.208134.CDS.4663, g.208134.CDS.4098, g.208134.CDS.4780, g.208134.CDS.3725, g.208134.CDS.1034, g.208134.CDS.2202, g.208134.CDS.417

Subsystem: Alanine and aspartate metabolism